One subsystem of AGORA2 Lactobacillus johnsonii NCC 533, a genome-scale metabolic model of Lactobacillus johnsonii NCC 533, version 2.01: 6 reactions and 5 genes.
Reactions are grouped by the subsystem they have in other AGORA2 strains.

1. D-Fructose 1-Phosphate D-Glyceraldehyde-3-Phosphate-Lyase, EC 4.1.2.13
   D-Fructose 1-phosphate <=> Dihydroxyacetone phosphate + D-Glyceraldehyde  (cytoplasm)
   Genes: 257314.11.peg.545
   Rhea 30854; KEGG R02568; MetaNetX MNXR99460

2. Hexokinase (D-Fructose:ATP), EC 2.7.1.1, 2.7.1.4
   ATP + D-Fructose => ADP + D-Fructose 6-phosphate + H+  (cytoplasm)
   KEGG R00867; MetaNetX MNXR100614

3. D-Fructose-6-phosphate D-erythrose-4-phosphate-lyase, EC 4.1.2.22
   D-Fructose 6-phosphate + phosphate => Acetyl phosphate + D-Erythrose 4-phosphate + H2O  (cytoplasm)
   Genes: 257314.11.peg.666
   MetaNetX MNXR84793

4. Mannose-6-Phosphate Isomerase, EC 5.3.1.8
   D-Mannose 6-phosphate <=> D-Fructose 6-phosphate  (cytoplasm)
   Genes: 257314.11.peg.781
   KEGG R01819; MetaNetX MNXR101382

5. Alpha-galactosidase (EC 3.2.1.22)
   H2O + mannotriose (beta-1,4) <=> D-Galactose + Melibiose  (cytoplasm)
   Genes: 257314.11.peg.274
   MetaNetX MNXR79744

6. Phosphomannomutase, EC 5.4.2.8
   D-Mannose 1-phosphate <=> D-Mannose 6-phosphate  (cytoplasm)
   Genes: 257314.11.peg.726
   Rhea 11143; KEGG R01818; MetaNetX MNXR101729

Subsystem: Fructose and mannose metabolism